Benzoate degradation - Rickettsia rickettsii Hino
KEGG pathway rrn00362
Organism: Rickettsia rickettsii Hino (Prokaryotes > Bacteria > Alphaproteobacteria > Rickettsia)
Projected from a reference pathway through KEGG orthologs, so not all of it need apply to this organism.
Class: Metabolism > Xenobiotics biodegradation and metabolism

Reactions:
  Cyclohexane-1-carboxylate => trans-4-Hydroxycyclohexanecarboxylate. Cyclohexane-1-carboxylate + 2 Reduced ferredoxin + Oxygen + 2 H+ <=> trans-4-Hydroxycyclohexanecarboxylate + 2 Oxidized ferredoxin + H2O (R13327, EC 1.14.15.40). Catalysed by ferredoxin, 2Fe-2S: RPJ_01460.
